Model Exported from COBRA Toolbox (emilpaulitz/PCM): MetaCyc:jasmonic acid biosynthesis
Organism: Arabidopsis thaliana
3 reactions and 9 genes.

1. 13-lipoperoxidase (LOX_h), EC 1.13.11.12
   O2, oxygen [chloroplast] + [FA0101] FA 18:3(9Z,12Z,15Z) [chloroplastMembrane] => [FA0200] FA 18:3;O2 [(9Z,11E,15Z)-(13S)-Hydroperoxyoctadeca-9,11,15-trienoate] [chloroplastMembrane]
   Genes: LOX3 [At1g17420] or LOX6 [At1g67560] or LOX4 [At1g72520] or LOX2 [At3g45140]

2. Allene oxide synthase (AOS_h), EC 4.2.1.92
   [FA0200] FA 18:3;O2 [(9Z,11E,15Z)-(13S)-Hydroperoxyoctadeca-9,11,15-trienoate] [chloroplastMembrane] => H2O, water [chloroplast] + [FA0200] FA 18:4;O [(9Z)-(13S)-12,13-Epoxyoctadeca-9,11,15-trienoate] [chloroplastMembrane]
   Genes: AOC4 [At1g13280] or AOS [At5g42650]

3. Allene oxide cyclase (AOX_h), EC 5.3.99.6
   [FA0200] FA 18:4;O [(9Z)-(13S)-12,13-Epoxyoctadeca-9,11,15-trienoate] => [FA0201] FA 18:4;O [(15Z)-12-Oxophyto-10,15-dienoate]  (chloroplastMembrane)
   Genes: AOC4 [At1g13280] or AOC1 [At3g25760] or AOC2 [At3g25770] or AOC3 [At3g25780]

Genes: AOC4, AOS, AOC1, AOC2, AOC3, LOX3, LOX6, LOX4, LOX2